bin23.fa_assembly.RAST.mdl (vicru93/Community-scale-metabolic-modelling-in-AD): Starch and sucrose metabolism
Organism: an organism or community that the file does not name
8 reactions and 14 genes.
The model file names no subsystems; reactions are grouped by the subsystem or pathway that their identifiers have in BiGG, VMH, KEGG or MetaCyc, so a group may be only a fragment of its pathway.

reaction | equation | compartment | EC | gene rule | PMID
alpha,alpha-Trehalose:orthophosphate beta-D-glucosyltransferase | Phosphate + TRHL <=> D-Glucose + beta-D-Glucose 1-phosphate | cytosol | 2.4.1.64 | bin23.fa_assembly.RAST.CDS.1591 and bin23.fa_assembly.RAST.CDS.750 | -
Amylomaltase (maltotetraose) | Maltose + Maltotetraose <=> D-Glucose + Maltopentaose | cytosol | 4.2.1.131, 2.4.1.8, 2.4.1.25, 3.2.1.20 | bin23.fa_assembly.RAST.CDS.2880_mRNA and bin23.fa_assembly.RAST.CDS.2880 | -
Maltose:phosphate 1-beta-D-glucosyltransferase | Phosphate + Maltose <=> D-Glucose + beta-D-Glucose 1-phosphate | cytosol | 2.4.1.8 | bin23.fa_assembly.RAST.CDS.1591 and bin23.fa_assembly.RAST.CDS.750 | -
Amylomaltase (maltopentaose) | Maltose + Maltopentaose <=> D-Glucose + Maltohexaose | cytosol | 4.2.1.131, 2.4.1.8, 2.4.1.25, 3.2.1.20 | bin23.fa_assembly.RAST.CDS.2880_mRNA and bin23.fa_assembly.RAST.CDS.2880 | -
Amylomaltase (maltotriose) | Maltose + Amylotriose <=> D-Glucose + Maltotetraose | cytosol | 4.2.1.131, 2.4.1.8, 2.4.1.25, 3.2.1.20 | bin23.fa_assembly.RAST.CDS.2880_mRNA and bin23.fa_assembly.RAST.CDS.2880 | -
cellobiose:phosphate alpha-D-glucosyltransferase | Phosphate + CELB <=> D-Glucose + Glucose-1-phosphate | cytosol | 2.4.1.20 | bin23.fa_assembly.RAST.CDS.702_mRNA and bin23.fa_assembly.RAST.CDS.702 | -
alpha,alpha-Trehalose-6-phosphate phosphoglucohydrolase | D-Glucose + D-glucose-6-phosphate => H2O + Trehalose 6-phosphate | cytosol | 3.2.1.93, 3.2.1.122 | - | -
cellobiose glucohydrolase | H2O + CELB => 2 D-Glucose | cytosol | 3.2.1.21, 3.2.1.74 | bin23.fa_assembly.RAST.CDS.1525_mRNA and bin23.fa_assembly.RAST.CDS.848_mRNA and bin23.fa_assembly.RAST.CDS.559_mRNA and bin23.fa_assembly.RAST.CDS.1680 and bin23.fa_assembly.RAST.CDS.559 and bin23.fa_assembly.RAST.CDS.848 and bin23.fa_assembly.RAST.CDS.1680_mRNA and bin23.fa_assembly.RAST.CDS.1525 | -

Genes: bin23.fa_assembly.RAST.CDS.2880_mRNA, bin23.fa_assembly.RAST.CDS.2880, bin23.fa_assembly.RAST.CDS.1591, bin23.fa_assembly.RAST.CDS.750, bin23.fa_assembly.RAST.CDS.1525_mRNA, bin23.fa_assembly.RAST.CDS.848_mRNA, bin23.fa_assembly.RAST.CDS.559_mRNA, bin23.fa_assembly.RAST.CDS.1680, bin23.fa_assembly.RAST.CDS.559, bin23.fa_assembly.RAST.CDS.848, bin23.fa_assembly.RAST.CDS.1680_mRNA, bin23.fa_assembly.RAST.CDS.1525, bin23.fa_assembly.RAST.CDS.702_mRNA, bin23.fa_assembly.RAST.CDS.702